Cardiolipin Biosynthesis CL(a-13:0/a-13:0/i-14:0/i-14:0)[rac] (SMP0408013)

Organism: Mus musculus
Category: Metabolite Pathway / Metabolic

Summary
Cardiolipin (CL) is an important component of the inner mitochondrial membrane where it constitutes about 20% of the total lipid composition. It is essential for the optimal function of numerous enzymes that are involved in mitochondrial energy metabolism (Wikipedia). Cardiolipin biosynthesis occurs mainly in the mitochondria, but there also exists an alternative synthesis route for CDP-diacylglycerol that takes place in the endoplasmic reticulum. This second route may supplement this pathway. All membrane-localized enzymes are coloured dark green in the image. First, dihydroxyacetone phosphate (or glycerone phosphate) from glycolysis is used by the cytosolic enzyme glycerol-3-phosphate dehydrogenase [NAD(+)] to synthesize sn-glycerol 3-phosphate. Second, the mitochondrial outer membrane enzyme glycerol-3-phosphate acyltransferase esterifies an acyl-group to the sn-1 position of sn-glycerol 3-phosphate to form 1-acyl-sn-glycerol 3-phosphate (lysophosphatidic acid or LPA). Third, the enzyme 1-acyl-sn-glycerol-3-phosphate acyltransferase converts LPA into phosphatidic acid (PA or 1,2-diacyl-sn-glycerol 3-phosphate) by esterifying an acyl-group to the sn-2 position of the glycerol backbone. PA is then transferred to the inner mitochondrial membrane to continue cardiolipin synthesis. Fourth, magnesium-dependent phosphatidate cytidylyltransferase catalyzes the conversion of PA into CDP-diacylglycerol. Fifth, CDP-diacylglycerol--glycerol-3-phosphate 3-phosphatidyltransferase synthesizes phosphatidylglycerophosphate (PGP). Sixth, phosphatidylglycerophosphatase and protein-tyrosine phosphatase dephosphorylates PGP to form phosphatidylglycerol (PG). Last, cardiolipin synthase catalyzes the synthesis of cardiolipin by transferring a phosphatidyl group from a second CDP-diacylglycerol to PG. It requires a divalent metal cation cofactor.

Proteins
Glycerol-3-phosphate dehydrogenase [NAD(+)], cytoplasmic (Gpd1, P13707); Glycerol-3-phosphate dehydrogenase [NAD(+)], cytoplasmic (Gpd1, Q5DTS5); 1-Acyl-sn-glycerol-3-phosphate acyltransferase epsilon (Agpat5, Q9D1E8); 1-acyl-sn-glycerol-3-phosphate acyltransferase epsilon (Agpat5, Q8CGN6); Phosphatidate cytidylyltransferase 2 (Cds2, Q99L43); Phosphatidate cytidylyltransferase 2 (Cds2, Q6NSU1); CDP-diacylglycerol--glycerol-3-phosphate 3-phosphatidyltransferase, mitochondrial (Pgs1, Q8BHF7); CDP-diacylglycerol--glycerol-3-phosphate 3-phosphatidyltransferase, mitochondrial (Pgs1, Q8R4R7); Phosphatidylglycerophosphatase and protein-tyrosine phosphatase 1 (Ptpmt1, Q66GT5); Phosphatidylglycerophosphatase and protein-tyrosine phosphatase 1 (Ptpmt1, Q9D622); Glycerol-3-phosphate acyltransferase; Cardiolipin synthase

Genes in the diagram
Gpam, Crls1

Metabolites
Anteisotridecanoyl-CoA; CDP-DG(a-13:0/a-13:0); CDP-DG(i-14:0/i-14:0); Coenzyme A; Cytidine monophosphate; Cytidine triphosphate; Dihydroxyacetone phosphate; Glycerol 3-phosphate; Hydrogen Ion; LysoPA(a-13:0/0:0); NAD; NADH; PA(a-13:0/a-13:0); PG(16:0/16:0); PGP(a-13:0/a-13:0); Phosphate; Pyrophosphate; Water

Reactions among these elements
1. Dihydroxyacetone phosphate + NADH => Glycerol 3-phosphate + NAD; catalysed by Glycerol-3-phosphate dehydrogenase [NAD(+)], cytoplasmic (Gpd1)
2. Anteisotridecanoyl-CoA + Glycerol 3-phosphate => Coenzyme A + LysoPA(a-13:0/0:0); catalysed by Glycerol-3-phosphate acyltransferase
3. LysoPA(a-13:0/0:0) + Anteisotridecanoyl-CoA => PA(a-13:0/a-13:0) + Coenzyme A; catalysed by 1-Acyl-sn-glycerol-3-phosphate acyltransferase epsilon
4. Cytidine triphosphate + PA(a-13:0/a-13:0) => Pyrophosphate + CDP-DG(a-13:0/a-13:0); catalysed by Phosphatidate cytidylyltransferase 2
5. CDP-DG(a-13:0/a-13:0) + Glycerol 3-phosphate => PGP(a-13:0/a-13:0) + Cytidine monophosphate; catalysed by CDP-diacylglycerol--glycerol-3-phosphate 3-phosphatidyltransferase, mitochondrial

References
PMID 3027100, PMID 3755721, PMID 3015943, PMID 1721057, PMID 16682971, PMID 16141072